Path2Models BMID000000141914: Retinol metabolism
Organism: Brucella melitensis biotype 2 (strain ATCC 23457)
4 reactions and 7 genes.
The model assigns no subsystems; reactions are grouped by the KEGG pathway of their KEGG reaction, so a group may be only a fragment of its pathway. Arrows are two-way because the pipeline did not curate directions.

reaction | equation | compartment | EC | gene rule | PMID
MNXR4592_i: retinol:NAD+ oxidoreductase | H(+) + NADH(2-) + retinal <-> all-trans-retinol + NAD(+) | intracellular | 1.1.1.1, 1.1.1.105 | BMEA_A0137 or BMEA_A0212 or BMEA_A0890 or BMEA_A1102 or BMEA_B0380 | -
MNXR4593_i: retinol: NADP+ oxidoreductase | H(+) + retinal + NADPH <-> all-trans-retinol + NADP(+) | intracellular | 1.1.1.-, 1.1.1.105, 1.1.1.300 | BMEA_A0137 or BMEA_A0212 or BMEA_A0890 or BMEA_A1102 or BMEA_B0380 | -
MNXR7226_i: Retinal:oxygen oxidoreductase | H2O + dioxygen + retinal <-> H(+) + hydrogen peroxide + retinoate | intracellular | 1.2.3.1, 1.2.3.11 | - | -
MNXR6504_i: 11-cis-Retinyl-palmitate acylhydrolase | H2O + 11-cis-retinyl palmitate <-> H(+) + palmitate + 11-cis-retinol | intracellular | 3.1.1.63 | MetaCyc_GJOX_2737_MONOMER or MetaCyc_GJOX_766_MONOMER | -